Pathway: beta-Alanine metabolism - Bacillus sp. HBCD-sjtu
KEGG pathway bahb00410
Organism: Bacillus sp. HBCD-sjtu (Prokaryotes > Bacteria > Bacilli > Bacillus)
The steps and any description are KEGG's general ones. This genome's genes are matched to them by orthology.
Only part of this genome's gene assignments is listed here.
Class: Metabolism > Metabolism of other amino acids

[Reactions]
* 3-Oxopropanoate => Acetyl-CoA. 3-Oxopropanoate + CoA + NAD+ <=> Acetyl-CoA + CO2 + NADH + H+ (R00705, EC 1.2.1.18, 1.2.1.27). Catalysed by malonate-semialdehyde dehydrogenase (acetylating) / methylmalonate-semialdehyde dehydrogenase: mmsA (CU648_26445).
* 3-Oxopropanoate => Acetyl-CoA. 3-Oxopropanoate + CoA + NADP+ <=> Acetyl-CoA + CO2 + NADPH + H+ (R00706, EC 1.2.1.18). Catalysed by malonate-semialdehyde dehydrogenase (acetylating) / methylmalonate-semialdehyde dehydrogenase: mmsA.
* beta-Alanine <=> 3-Oxopropanoate. beta-Alanine + 2-Oxoglutarate <=> 3-Oxopropanoate + L-Glutamate (R00908, EC 2.6.1.19). Catalysed by 4-aminobutyrate aminotransferase / (S)-3-amino-2-methylpropionate transaminase / 5-aminovalerate transaminase: CU648_16295.
